Fatty acid elongation in Shewanella sp. (strain MR-4)
Subsystem of Path2Models BMID000000141015, a genome-scale metabolic model of Shewanella sp. (strain MR-4). It holds 25 reactions and 18 genes.
The model assigns no subsystems; reactions are grouped by the KEGG pathway of their KEGG reaction, so a group may be only a fragment of its pathway. Arrows are two-way because the pipeline did not curate directions.

- CoA + 3-oxohexanoyl-CoA <=> acetyl-CoA(4-) + butanoyl-CoA in the intracellular. butanoyl-CoA:acetyl-CoA C-butanoyltransferase (EC 2.3.1.155, 2.3.1.16, 2.3.1.9), encoded by Shewmr4_2597 or Shewmr4_0017 or Shewmr4_1407.
- CoA + 3-oxooctanoyl-CoA <=> acetyl-CoA(4-) + hexanoyl-CoA in the intracellular. Hexanoyl-CoA:acetyl-CoA C-acyltransferase (EC 2.3.1.155, 2.3.1.16, 2.3.1.9), encoded by Shewmr4_0017 or Shewmr4_1407.
- CoA + 3-oxodecanoyl-CoA <=> acetyl-CoA(4-) + octanoyl-CoA(4-) in the intracellular. Octanoyl-CoA:acetyl-CoA C-acyltransferase (EC 2.3.1.155, 2.3.1.16, 2.3.1.9), encoded by Shewmr4_0017 or Shewmr4_1407.
- CoA + 3-oxolauroyl-CoA <=> acetyl-CoA(4-) + decanoyl-CoA in the intracellular. Decanoyl-CoA:acetyl-CoA C-acyltransferase (EC 2.3.1.155, 2.3.1.16, 2.3.1.9), encoded by Shewmr4_0017 or Shewmr4_1407.
- CoA + 3-oxotetradecanoyl-CoA <=> acetyl-CoA(4-) + lauroyl-CoA(4-) in the intracellular. Lauroyl-CoA:acetyl-CoA C-acyltransferase (EC 2.3.1.155, 2.3.1.16, 2.3.1.9), encoded by Shewmr4_0017 or Shewmr4_1407.
- CoA + 3-oxopalmitoyl-CoA(4-) <=> acetyl-CoA(4-) + myristoyl-CoA(4-) in the intracellular. myristoyl-CoA:acetylCoA C-myristoyltransferase (EC 2.3.1.155, 2.3.1.16, 2.3.1.9), encoded by Shewmr4_0017 or Shewmr4_1407.
- H(+) + NADPH + trans-tetradec-2-enoyl-CoA <=> myristoyl-CoA(4-) + NADP(+) in the intracellular. trans-Tetradec-2-enoyl-CoA reductase (EC 1.3.1.38, 1.3.1.8), encoded by Shewmr4_2146.
- H(+) + (E)-hexadec-2-enoyl-CoA + NADPH <=> NADP(+) + palmitoyl-CoA in the intracellular. hexadecanoyl-CoA:NADP+ trans-2-oxidoreductase (EC 1.3.1.38, 1.3.1.8), encoded by Shewmr4_2146.
- H(+) + NADPH + trans-dodec-2-enoyl-CoA(4-) <=> lauroyl-CoA(4-) + NADP(+) in the intracellular. trans-Dodec-2-enoyl-CoA reductase (EC 1.3.1.38, 1.3.1.8), encoded by Shewmr4_2146.
- H(+) + trans-dec-2-enoyl-CoA + NADPH <=> decanoyl-CoA + NADP(+) in the intracellular. trans-Dec-2-enoyl-CoA reductase (EC 1.3.1.38, 1.3.1.8), encoded by Shewmr4_2146.
- H(+) + NADPH + trans-oct-2-enoyl-CoA <=> octanoyl-CoA(4-) + NADP(+) in the intracellular. trans-Oct-2-enoyl-CoA reductase (EC 1.3.1.38, 1.3.1.8), encoded by Shewmr4_2146.
- H(+) + NADPH + trans-hex-2-enoyl-CoA <=> NADP(+) + hexanoyl-CoA in the intracellular. trans-Hex-2-enoyl-CoA reductase (EC 1.3.1.38, 1.3.1.8), encoded by Shewmr4_2146.
- H2O + palmitoyl-CoA <=> H(+) + palmitate + CoA in the intracellular. Palmitoyl-CoA hydrolase (EC 3.1.2.2, 3.1.2.22), encoded by Shewmr4_1619 or Shewmr4_1478 or Shewmr4_0078 or Shewmr4_0883 or Shewmr4_2177 or MetaCyc_GI2N_1703_MONOMER.
- H(+) + NADH(2-) + 3-oxohexanoyl-CoA <=> (S)-3-hydroxyhexanoyl-CoA + NAD(+) in the intracellular. (S)-hydroxyhexanoyl-CoA:NAD+ oxidoreductase (EC 1.1.1.211, 1.1.1.35), encoded by Shewmr4_0018 or Shewmr4_1408.
- H2O + trans-hex-2-enoyl-CoA <=> (S)-3-hydroxyhexanoyl-CoA in the intracellular. (S)-Hydroxyhexanoyl-CoA hydro-lyase (EC 4.2.1.-, 4.2.1.17, 4.2.1.74), encoded by Shewmr4_0018 or Shewmr4_1408.
- H(+) + NADH(2-) + 3-oxooctanoyl-CoA <=> (S)-3-hydroxyoctanoyl-CoA + NAD(+) in the intracellular. (S)-hydroxyoctanoyl-CoA:NAD+ oxidoreductase (EC 1.1.1.211, 1.1.1.35), encoded by Shewmr4_0018 or Shewmr4_1408.
- H2O + trans-oct-2-enoyl-CoA <=> (S)-3-hydroxyoctanoyl-CoA in the intracellular. (S)-Hydroxyoctanoyl-CoA hydro-lyase (EC 4.2.1.17, 4.2.1.74), encoded by Shewmr4_0018 or Shewmr4_1408.
- H(+) + NADH(2-) + 3-oxodecanoyl-CoA <=> (S)-3-hydroxydecanoyl-CoA + NAD(+) in the intracellular. (S)-hydroxydecanoyl-CoA:NAD+ oxidoreductase (EC 1.1.1.211, 1.1.1.35), encoded by Shewmr4_0018 or Shewmr4_1408.
- H2O + trans-dec-2-enoyl-CoA <=> (S)-3-hydroxydecanoyl-CoA in the intracellular. (S)-Hydroxydecanoyl-CoA hydro-lyase (EC 4.2.1.17, 4.2.1.74), encoded by Shewmr4_0018 or Shewmr4_1408 or MetaCyc_GI2N_2708_MONOMER or MetaCyc_GI2N_18_MONOMER or MetaCyc_GI2N_596_MONOMER or MetaCyc_GI2N_1477_MONOMER or MetaCyc_GI2N_2709_MONOMER or MetaCyc_GI2N_3366_MONOMER.
- H(+) + NADH(2-) + 3-oxolauroyl-CoA <=> (S)-3-hydroxylauroyl-CoA + NAD(+) in the intracellular. (S)-3-hydroxydodecanoyl-CoA:NAD+ oxidoreductase (EC 1.1.1.211, 1.1.1.35), encoded by Shewmr4_0018 or Shewmr4_1408.
- H2O + trans-dodec-2-enoyl-CoA(4-) <=> (S)-3-hydroxylauroyl-CoA in the intracellular. (S)-3-Hydroxydodecanoyl-CoA hydro-lyase (EC 4.2.1.17, 4.2.1.74), encoded by Shewmr4_0018 or Shewmr4_1408.
- H(+) + NADH(2-) + 3-oxotetradecanoyl-CoA <=> (S)-3-hydroxytetradecanoyl-CoA + NAD(+) in the intracellular. (S)-3-Hydroxytetradecanoyl-CoA:NAD+ oxidoreductase (EC 1.1.1.211, 1.1.1.35), encoded by Shewmr4_0018 or Shewmr4_1408.
- H2O + trans-tetradec-2-enoyl-CoA <=> (S)-3-hydroxytetradecanoyl-CoA in the intracellular. (S)-3-Hydroxytetradecanoyl-CoA hydro-lyase (EC 4.2.1.17, 4.2.1.74), encoded by Shewmr4_0018 or Shewmr4_1408.
- H(+) + NADH(2-) + 3-oxopalmitoyl-CoA(4-) <=> NAD(+) + (S)-3-hydroxypalmitoyl-CoA in the intracellular. (S)-3-Hydroxyhexadecanoyl-CoA:NAD+ oxidoreductase (EC 1.1.1.211, 1.1.1.35), encoded by Shewmr4_0018 or Shewmr4_1408.
- H2O + (E)-hexadec-2-enoyl-CoA <=> (S)-3-hydroxypalmitoyl-CoA in the intracellular. (S)-3-Hydroxyhexadecanoyl-CoA hydro-lyase (EC 4.2.1.17, 4.2.1.74), encoded by Shewmr4_0018 or Shewmr4_1408.

Genes: Shewmr4_2597, Shewmr4_0017, Shewmr4_1407, Shewmr4_0018, Shewmr4_1408, MetaCyc_GI2N_2708_MONOMER, MetaCyc_GI2N_18_MONOMER, MetaCyc_GI2N_596_MONOMER, MetaCyc_GI2N_1477_MONOMER, MetaCyc_GI2N_2709_MONOMER, MetaCyc_GI2N_3366_MONOMER, Shewmr4_1619, Shewmr4_1478, Shewmr4_0078, Shewmr4_0883, Shewmr4_2177, MetaCyc_GI2N_1703_MONOMER, Shewmr4_2146